One subsystem of KBase model GCF_000599985.1, a genome-scale metabolic model of Gilliamella apicola: 29 reactions and 12 genes.
The model file names no subsystems; reactions are grouped by the subsystem or pathway that their identifiers have in BiGG, VMH, KEGG or MetaCyc, so a group may be only a fragment of its pathway.

1. biotin-carboxyl-carrier-protein:carbon-dioxide ligase (ADP-forming), EC 6.3.4.14
   ATP + H2CO3 + Holo-[carboxylase] ⇌ ADP + Phosphate + H+ + Carboxybiotin-carboxyl-carrier protein  (cytosol)
   Genes: accB and birA and accC
   KEGG R04385

2. Dodecanoyl-[acyl-carrier protein]:malonyl-CoA C-acyltransferase(decarboxylating, oxoacyl- and enoyl-reducing), EC 1.3.1.9, 2.3.1.86
   NADH + 2 H+ + (2E)-Dodecenoyl-[acp] → NAD + Dodecanoyl-ACP  (cytosol)
   Genes: fabI
   KEGG R04724

3. dodecanoyl-[acyl-carrier-protein]:malonyl-[acyl-carrier-protein] C-acyltransferase (decarboxylating), EC 2.3.1.179, 2.3.1.180, 2.3.1.41
   Dodecanoyl-ACP + Malonyl-acyl-carrierprotein- → CO2 + 3-oxotetradecanoyl-acp + ACP  (cytosol)
   Genes: (GAPWK_RS12240 and fabF) or fabB
   KEGG R04726

4. (3R)-3-Hydroxytetradecanoyl-[acyl-carrier-protein]:NADP+ oxidoreductase, EC 1.1.1.100, 2.3.1.85, 2.3.1.86
   NADP + HMA ⇌ NADPH + 3-oxotetradecanoyl-acp  (cytosol)
   Genes: fabG and GAPWK_RS11185
   KEGG R04566

5. [Acyl-carrier-protein] acetyltransferase
   CoA + H+ + hexadecanoyl-acp ⇌ Palmitoyl-CoA + ACP  (cytosol)
   Genes: fabD

6. Malonyl-CoA:[acyl-carrier-protein] S-malonyltransferase, EC 2.3.1.39, 2.3.1.85, 2.3.1.86
   H+ + Malonyl-CoA + ACP ⇌ CoA + Malonyl-acyl-carrierprotein-  (cytosol)
   Genes: fabD
   KEGG R01626

7. butyryl-[acyl-carrier protein]:malonyl-[acyl-carrier-protein] C-acyltransferase (decarboxylating), EC 2.3.1.179, 2.3.1.180, 2.3.1.41
   Butyryl-ACP + Malonyl-acyl-carrierprotein- → CO2 + 3-Oxohexanoyl-[acp] + ACP  (cytosol)
   Genes: (GAPWK_RS12240 and fabF) or fabB
   KEGG R04952

8. (3R)-3-Hydroxyhexanoyl-[acyl-carrier-protein]:NADP+ oxidoreductase, EC 1.1.1.100, 2.3.1.85, 2.3.1.86
   NADP + D-3-Hydroxyhexanoyl-[acp] ⇌ NADPH + 3-Oxohexanoyl-[acp]  (cytosol)
   Genes: fabG and GAPWK_RS11185
   KEGG R04953

9. acetyl-CoA:[acyl-carrier-protein] S-acetyltransferase, EC 2.3.1.179, 2.3.1.180, 2.3.1.38
   Acetyl-CoA + ACP ⇌ CoA + Acetyl-ACP  (cytosol)
   Genes: GAPWK_RS12240 and fabF
   KEGG R01624

10. Acyl-[acyl-carrier-protein]:malonyl-[acyl-carrier-protein] C-acyltransferase (decarboxylating), EC 2.3.1.179, 2.3.1.180, 2.3.1.41
   Malonyl-acyl-carrierprotein- + Acetyl-ACP → CO2 + Acetoacetyl-ACP + ACP  (cytosol)
   Genes: (GAPWK_RS12240 and fabF) or fabB
   KEGG R04355

11. (3R)-3-Hydroxybutanoyl-[acyl-carrier protein]:NADP+ oxidoreductase, EC 1.1.1.100, 2.3.1.85, 2.3.1.86
   NADP + (R)-3-Hydroxybutanoyl-[acyl-carrier protein] ⇌ NADPH + Acetoacetyl-ACP  (cytosol)
   Genes: fabG and GAPWK_RS11185
   KEGG R04533

12. fatty-acyl-ACP synthase (n-C14:0ACP), mitochondrial
   H2O + 2 NADP + CO2 + Myristoyl-ACP + ACP → 2 NADPH + 2 H+ + Dodecanoyl-ACP + Malonyl-acyl-carrierprotein-  (cytosol)

13. hexanoyl-[acyl-carrier protein]:malonyl-[acyl-carrier-protein] C-acyltransferase (decarboxylating), EC 2.3.1.179, 2.3.1.180, 2.3.1.41
   H+ + Hexanoyl-ACP + Malonyl-acyl-carrierprotein- → CO2 + 3-oxooctanoyl-acp + ACP  (cytosol)
   Genes: (GAPWK_RS12240 and fabF) or fabB
   KEGG R04957

14. (3R)-3-Hydroxyoctanoyl-[acyl-carrier-protein]:NADP+ oxidoreductase, EC 1.1.1.100, 2.3.1.85, 2.3.1.86
   NADP + (R)-3-Hydroxyoctanoyl-[acyl-carrier protein] ⇌ NADPH + H+ + 3-oxooctanoyl-acp  (cytosol)
   Genes: fabG and GAPWK_RS11185
   KEGG R04536

15. Decanoyl-[acyl-carrier protein]:malonyl-[acyl-carrier-protein] C-acyltransferase (decarboxylating), EC 2.3.1.179, 2.3.1.180, 2.3.1.41
   Decanoyl-ACP + Malonyl-acyl-carrierprotein- → CO2 + 3-oxododecanoyl-acp + ACP  (cytosol)
   Genes: (GAPWK_RS12240 and fabF) or fabB
   KEGG R04963

16. (3R)-3-Hydroxydodecanoyl-[acyl-carrier-protein]:NADP+ oxidoreductase, EC 1.1.1.100, 2.3.1.85, 2.3.1.86
   NADP + D-3-Hydroxydodecanoyl-[acp] ⇌ NADPH + 3-oxododecanoyl-acp  (cytosol)
   Genes: fabG and GAPWK_RS11185
   KEGG R04964

17. Tetradecanoyl-[acyl-carrier protein]:malonyl-[acyl-carrier-protein] C-acyltransferase (decarboxylating), EC 2.3.1.179, 2.3.1.180, 2.3.1.41
   Myristoyl-ACP + Malonyl-acyl-carrierprotein- → CO2 + 3-oxohexadecanoyl-acp + ACP  (cytosol)
   Genes: (GAPWK_RS12240 and fabF) or fabB
   KEGG R04968

18. (3R)-3-Hydroxypalmitoyl-[acyl-carrier-protein]:NADP+ oxidoreductase, EC 1.1.1.100, 2.3.1.85, 2.3.1.86
   NADP + R-3-hydroxypalmitoyl-acyl-carrierprotein- ⇌ NADPH + 3-oxohexadecanoyl-acp  (cytosol)
   Genes: fabG and GAPWK_RS11185
   KEGG R04543

19. Octanoyl-[acyl-carrier protein]:malonyl-[acyl-carrier-protein] C-acyltransferase (decarboxylating), EC 2.3.1.179, 2.3.1.180, 2.3.1.41
   Octanoyl-ACP + Malonyl-acyl-carrierprotein- → CO2 + 3-oxodecanoyl-acp + ACP  (cytosol)
   Genes: (GAPWK_RS12240 and fabF) or fabB
   KEGG R04960

20. (3R)-3-Hydroxydecanoyl-[acyl-carrier-protein]:NADP+ oxidoreductase, EC 1.1.1.100, 2.3.1.85, 2.3.1.86
   NADP + (R)-3-Hydroxydecanoyl-[acyl-carrier protein] ⇌ NADPH + H+ + 3-oxodecanoyl-acp  (cytosol)
   Genes: fabG and GAPWK_RS11185
   KEGG R04534

21. Decanoyl-[acyl-carrier protein]:malonyl-CoA C-acyltransferase(decarboxylating, oxoacyl- and enoyl-reducing), EC 1.3.1.9, 2.3.1.86
   NADH + 2 H+ + (2E)-Decenoyl-[acp] → NAD + Decanoyl-ACP  (cytosol)
   Genes: fabI
   KEGG R04961

22. Butyryl-[acyl-carrier protein]:malonyl-CoA C-acyltransferase(decarboxylating, oxoacyl- and enoyl-reducing), EC 1.3.1.9, 2.3.1.86
   NADH + 2 H+ + But-2-enoyl-[acyl-carrier protein] → NAD + Butyryl-ACP  (cytosol)
   Genes: fabI
   KEGG R04429

23. rxn07579, EC 1.3.1.-, 1.3.1.9
   NADH + H+ + (2E)-Octadecenoyl-[acp] ⇌ NAD + Stearoyl-[acyl-carrier protein]  (cytosol)
   Genes: fabI
   KEGG R07765

24. fatty-acid--CoA ligase (hexadecenoate), peroxisomal
   ATP + CoA + hexadecenoate → PPi + AMP + Hexadecenoyl-CoA  (cytosol)
   Genes: GAPWK_RS07845 and GAPWK_RS08035

25. Octanoyl-[acyl-carrier protein]:malonyl-CoA C-acyltransferase(decarboxylating, oxoacyl- and enoyl-reducing), EC 1.3.1.9, 2.3.1.86
   NADH + H+ + (2E)-Octenoyl-[acp] → NAD + Octanoyl-ACP  (cytosol)
   Genes: fabI
   KEGG R04958

26. Palmitate:CoA ligase (AMP-forming), EC 6.2.1.3
   ATP + CoA + Palmitate → PPi + AMP + H+ + Palmitoyl-CoA  (cytosol)
   Genes: GAPWK_RS07845 and GAPWK_RS08035
   KEGG R01280

27. Hexadecanoyl-[acyl-carrier protein]:malonyl-CoA C-acyltransferase(decarboxylating, oxoacyl- and enoyl-reducing), EC 1.3.1.9, 2.3.1.86
   NADH + H+ + (2E)-Hexadecenoyl-[acp] → NAD + hexadecanoyl-acp  (cytosol)
   Genes: fabI
   KEGG R04969

28. Tetradecanoyl-[acyl-carrier protein]:malonyl-CoA C-acyltransferase(decarboxylating, oxoacyl- and enoyl-reducing), EC 1.3.1.9, 2.3.1.86
   NADH + 2 H+ + (2E)-Tetradecenoyl-[acp] → NAD + Myristoyl-ACP  (cytosol)
   Genes: fabI
   KEGG R04966

29. Hexanoyl-[acyl-carrier protein]:malonyl-CoA C-acyltransferase(decarboxylating, oxoacyl- and enoyl-reducing), EC 1.3.1.9, 2.3.1.86
   NADH + H+ + (2E)-Hexenoyl-[acp] → NAD + Hexanoyl-ACP  (cytosol)
   Genes: fabI
   KEGG R04955

Genes: GAPWK_RS12240, fabF, fabB, accB, birA, accC, fabI, fabD, fabG, GAPWK_RS11185, GAPWK_RS07845, GAPWK_RS08035

Subsystem: Fatty acid biosynthesis